Exchange/demand reaction in Acinetobacter baumannii ATCC 17978
Subsystem of AGORA2 Acinetobacter baumannii ATCC 17978, a genome-scale metabolic model of Acinetobacter baumannii ATCC 17978, version 2.01. It holds 142 reactions and 106 genes.

1. Demand for ATP, Cytosolic
   ATP + H2O → ADP + H+ + phosphate  (cytosol)
   MetaNetX MNXR892

2. DNA replication
   → DNA replication  (cytosol)
   Genes: Acinetobacter_baumannii_ATCC_17978__.RAST.CDS.1146 and unknown gene and Acinetobacter_baumannii_ATCC_17978__.RAST.CDS.1217 and Acinetobacter_baumannii_ATCC_17978__.RAST.CDS.2170 and Acinetobacter_baumannii_ATCC_17978__.RAST.CDS.2183 and Acinetobacter_baumannii_ATCC_17978__.RAST.CDS.1795 and Acinetobacter_baumannii_ATCC_17978__.RAST.CDS.1431 and (Acinetobacter_baumannii_ATCC_17978__.RAST.CDS.1554 or Acinetobacter_baumannii_ATCC_17978__.RAST.CDS.1864) and unknown genes and Acinetobacter_baumannii_ATCC_17978__.RAST.CDS.2206 and Acinetobacter_baumannii_ATCC_17978__.RAST.CDS.2184 and Acinetobacter_baumannii_ATCC_17978__.RAST.CDS.2172 and (Acinetobacter_baumannii_ATCC_17978__.RAST.CDS.1481 or Acinetobacter_baumannii_ATCC_17978__.RAST.CDS.3560) and Acinetobacter_baumannii_ATCC_17978__.RAST.CDS.1072 and Acinetobacter_baumannii_ATCC_17978__.RAST.CDS.1428 and Acinetobacter_baumannii_ATCC_17978__.RAST.CDS.2997 and unknown gene and Acinetobacter_baumannii_ATCC_17978__.RAST.CDS.1963 and Acinetobacter_baumannii_ATCC_17978__.RAST.CDS.410 and Acinetobacter_baumannii_ATCC_17978__.RAST.CDS.1429 and unknown gene and Acinetobacter_baumannii_ATCC_17978__.RAST.CDS.2893

3. Protein biosynthesis
   → Protein biosynthesis  (cytosol)
   Genes: Acinetobacter_baumannii_ATCC_17978__.RAST.CDS.848 and Acinetobacter_baumannii_ATCC_17978__.RAST.CDS.1873 and Acinetobacter_baumannii_ATCC_17978__.RAST.CDS.1874 and Acinetobacter_baumannii_ATCC_17978__.RAST.CDS.835 and Acinetobacter_baumannii_ATCC_17978__.RAST.CDS.850 and Acinetobacter_baumannii_ATCC_17978__.RAST.CDS.862 and Acinetobacter_baumannii_ATCC_17978__.RAST.CDS.106 and Acinetobacter_baumannii_ATCC_17978__.RAST.CDS.943 and Acinetobacter_baumannii_ATCC_17978__.RAST.CDS.2027 and Acinetobacter_baumannii_ATCC_17978__.RAST.CDS.574 and Acinetobacter_baumannii_ATCC_17978__.RAST.CDS.901 and Acinetobacter_baumannii_ATCC_17978__.RAST.CDS.1787 and Acinetobacter_baumannii_ATCC_17978__.RAST.CDS.1442 and unknown gene and Acinetobacter_baumannii_ATCC_17978__.RAST.CDS.846 and Acinetobacter_baumannii_ATCC_17978__.RAST.CDS.851 and Acinetobacter_baumannii_ATCC_17978__.RAST.CDS.519 and Acinetobacter_baumannii_ATCC_17978__.RAST.CDS.1715 and Acinetobacter_baumannii_ATCC_17978__.RAST.CDS.1449 and Acinetobacter_baumannii_ATCC_17978__.RAST.CDS.853 and Acinetobacter_baumannii_ATCC_17978__.RAST.CDS.523 and Acinetobacter_baumannii_ATCC_17978__.RAST.CDS.1427 and Acinetobacter_baumannii_ATCC_17978__.RAST.CDS.1929 and Acinetobacter_baumannii_ATCC_17978__.RAST.CDS.576 and Acinetobacter_baumannii_ATCC_17978__.RAST.CDS.2229 and Acinetobacter_baumannii_ATCC_17978__.RAST.CDS.843 and Acinetobacter_baumannii_ATCC_17978__.RAST.CDS.861 and Acinetobacter_baumannii_ATCC_17978__.RAST.CDS.1389 and Acinetobacter_baumannii_ATCC_17978__.RAST.CDS.845 and Acinetobacter_baumannii_ATCC_17978__.RAST.CDS.854 and Acinetobacter_baumannii_ATCC_17978__.RAST.CDS.859 and Acinetobacter_baumannii_ATCC_17978__.RAST.CDS.2028 and Acinetobacter_baumannii_ATCC_17978__.RAST.CDS.1268 and Acinetobacter_baumannii_ATCC_17978__.RAST.CDS.1717 and Acinetobacter_baumannii_ATCC_17978__.RAST.CDS.839 and Acinetobacter_baumannii_ATCC_17978__.RAST.CDS.844 and Acinetobacter_baumannii_ATCC_17978__.RAST.CDS.682 and Acinetobacter_baumannii_ATCC_17978__.RAST.CDS.858 and Acinetobacter_baumannii_ATCC_17978__.RAST.CDS.2188 and Acinetobacter_baumannii_ATCC_17978__.RAST.CDS.3037 and Acinetobacter_baumannii_ATCC_17978__.RAST.CDS.2016 and Acinetobacter_baumannii_ATCC_17978__.RAST.CDS.840 and Acinetobacter_baumannii_ATCC_17978__.RAST.CDS.3685 and unknown gene and Acinetobacter_baumannii_ATCC_17978__.RAST.CDS.838 and Acinetobacter_baumannii_ATCC_17978__.RAST.CDS.2022 and Acinetobacter_baumannii_ATCC_17978__.RAST.CDS.1716 and Acinetobacter_baumannii_ATCC_17978__.RAST.CDS.849 and Acinetobacter_baumannii_ATCC_17978__.RAST.CDS.522 and Acinetobacter_baumannii_ATCC_17978__.RAST.CDS.900 and (Acinetobacter_baumannii_ATCC_17978__.RAST.CDS.1816 or Acinetobacter_baumannii_ATCC_17978__.RAST.CDS.201) and Acinetobacter_baumannii_ATCC_17978__.RAST.CDS.2368 and Acinetobacter_baumannii_ATCC_17978__.RAST.CDS.22 and Acinetobacter_baumannii_ATCC_17978__.RAST.CDS.491 and Acinetobacter_baumannii_ATCC_17978__.RAST.CDS.2150 and Acinetobacter_baumannii_ATCC_17978__.RAST.CDS.783 and Acinetobacter_baumannii_ATCC_17978__.RAST.CDS.847 and Acinetobacter_baumannii_ATCC_17978__.RAST.CDS.860 and Acinetobacter_baumannii_ATCC_17978__.RAST.CDS.842 and Acinetobacter_baumannii_ATCC_17978__.RAST.CDS.946 and Acinetobacter_baumannii_ATCC_17978__.RAST.CDS.852 and Acinetobacter_baumannii_ATCC_17978__.RAST.CDS.535 and Acinetobacter_baumannii_ATCC_17978__.RAST.CDS.856 and Acinetobacter_baumannii_ATCC_17978__.RAST.CDS.782 and Acinetobacter_baumannii_ATCC_17978__.RAST.CDS.2655 and Acinetobacter_baumannii_ATCC_17978__.RAST.CDS.3683 and Acinetobacter_baumannii_ATCC_17978__.RAST.CDS.2230 and Acinetobacter_baumannii_ATCC_17978__.RAST.CDS.3684 and Acinetobacter_baumannii_ATCC_17978__.RAST.CDS.2036 and Acinetobacter_baumannii_ATCC_17978__.RAST.CDS.855 and Acinetobacter_baumannii_ATCC_17978__.RAST.CDS.1965 and Acinetobacter_baumannii_ATCC_17978__.RAST.CDS.2585 and Acinetobacter_baumannii_ATCC_17978__.RAST.CDS.837 and Acinetobacter_baumannii_ATCC_17978__.RAST.CDS.575 and Acinetobacter_baumannii_ATCC_17978__.RAST.CDS.989 and Acinetobacter_baumannii_ATCC_17978__.RAST.CDS.857 and Acinetobacter_baumannii_ATCC_17978__.RAST.CDS.2021

4. RNA transcription
   → RNA transcription  (cytosol)
   Genes: Acinetobacter_baumannii_ATCC_17978__.RAST.CDS.1764 and unknown gene and Acinetobacter_baumannii_ATCC_17978__.RAST.CDS.1718 and Acinetobacter_baumannii_ATCC_17978__.RAST.CDS.509 and Acinetobacter_baumannii_ATCC_17978__.RAST.CDS.1426 and Acinetobacter_baumannii_ATCC_17978__.RAST.CDS.836 and Acinetobacter_baumannii_ATCC_17978__.RAST.CDS.122 and unknown genes and Acinetobacter_baumannii_ATCC_17978__.RAST.CDS.299 and Acinetobacter_baumannii_ATCC_17978__.RAST.CDS.718 and Acinetobacter_baumannii_ATCC_17978__.RAST.CDS.944 and Acinetobacter_baumannii_ATCC_17978__.RAST.CDS.1719

Boundary reactions, cytosol, leaves the system: 4-Hydroxy-benzyl alcohol; 5-deoxyribose; 5-Methylthio-D-ribose.

Boundary reactions, extracellular space, both ways: meso-2,6-Diaminoheptanedioate; 2-Hydroxyphenylacetate; 4-Aminobutanoate; 4-hydroxyphenylacetate; Malonate; L-cysteate(1-); Acetate; Acetoacetate; Acetaldehyde; N-acetyl-D-glucosamine; Adenine; Adenosylcobalamin; 2-Oxoglutarate; D-alanine; L-alanine; L-alanyl-L-aspartate; L-alanyl-L-glutamine; L-alanyl-L-glutamate; L-alanylglycine; L-alanyl-L-histidine; L-alanyl-L-leucine; L-alanyl-L-threonine; Allantoin; Arbutin; L-arginine; L-aspartate; (R)-3-hydroxybutyrate; Butyrate; butanesulfonate; calcium(2+); Cob(I)alamin; Cob(II)alamin; Cadmium; L-cysteinylglycine; Choline; Citrate; Chloride; Carbon dioxide; Co2+; cytosine; Cu2+; Cyanate; ethanesulfonate; Ethanol; Fe2+; Fe3+; Ferrichrome; D-Fructose; Fumarate; D-Galactarate; D-Galactonate; galactitol; D-Glucosamine; glycolaldehyde; D-glucose; D-glucarate(2-); L-glutamate; Glycine; Glycyl-L-asparagine; Glycyl-L-aspartate; glycine betaine; Gly-Cys; Glycyl-L-glutamine; Glycyl-L-glutamate; Glycylleucine; Glycyl-L-methionine; Glycylphenylalanine; Glycylproline; Glycyl-L-tyrosine; proton; Water; Hexadecanoate (n-C16:0); hexanesulfonate; Hg2+; L-histidine; Hypoxanthine; L-isoleucine; Isethionic acid; potassium; D-lactate; L-lactate; L-leucine; L-lysine; L-malate; Maltose; D-Mannose; D-Methionine; L-methionine; L-methionyl-L-alanine; L-methionine-R-sulfoxide; L-Methionine Sulfoxide; magnesium; Mn2+; D-Mannitol; 3-(n-Morpholino)Propanesulfonic Acid; Menaquinone 7; methanesulfonate; Sodium; Ammonium; Nitrite; Nitrate; O2; octadecanoate (n-C18:0); Ornithine; oxalate(2-); phenylacetate; Lead; L-phenylalanine; Protoheme; keto-phenylpyruvate; hydrogenphosphate; Diphosphate; L-proline; Riboflavin; Salicin; D-glucitol; D-serine; L-serine; sulfate; Spermidine; Succinate; Sucrose; sulfoacetate; Taurine; Thiamin; Trehalose; L-tryptophan; thiosulfate(2-); tetradecanoate (n-C14:0); L-tyrosine; uracil; L-valine; Xanthine; Zinc.

Boundary reactions, cytosol, both ways: Produced biomass.

Genes: Acinetobacter_baumannii_ATCC_17978__.RAST.CDS.1146, Acinetobacter_baumannii_ATCC_17978__.RAST.CDS.1217, Acinetobacter_baumannii_ATCC_17978__.RAST.CDS.2170, Acinetobacter_baumannii_ATCC_17978__.RAST.CDS.2183, Acinetobacter_baumannii_ATCC_17978__.RAST.CDS.1795, Acinetobacter_baumannii_ATCC_17978__.RAST.CDS.1431, Acinetobacter_baumannii_ATCC_17978__.RAST.CDS.1554, Acinetobacter_baumannii_ATCC_17978__.RAST.CDS.1864, Acinetobacter_baumannii_ATCC_17978__.RAST.CDS.2206, Acinetobacter_baumannii_ATCC_17978__.RAST.CDS.2184, Acinetobacter_baumannii_ATCC_17978__.RAST.CDS.2172, Acinetobacter_baumannii_ATCC_17978__.RAST.CDS.1481, Acinetobacter_baumannii_ATCC_17978__.RAST.CDS.3560, Acinetobacter_baumannii_ATCC_17978__.RAST.CDS.1072, Acinetobacter_baumannii_ATCC_17978__.RAST.CDS.1428, Acinetobacter_baumannii_ATCC_17978__.RAST.CDS.2997, Acinetobacter_baumannii_ATCC_17978__.RAST.CDS.1963, Acinetobacter_baumannii_ATCC_17978__.RAST.CDS.410, Acinetobacter_baumannii_ATCC_17978__.RAST.CDS.1429, Acinetobacter_baumannii_ATCC_17978__.RAST.CDS.2893, Acinetobacter_baumannii_ATCC_17978__.RAST.CDS.848, Acinetobacter_baumannii_ATCC_17978__.RAST.CDS.1873, Acinetobacter_baumannii_ATCC_17978__.RAST.CDS.1874, Acinetobacter_baumannii_ATCC_17978__.RAST.CDS.835, Acinetobacter_baumannii_ATCC_17978__.RAST.CDS.850, Acinetobacter_baumannii_ATCC_17978__.RAST.CDS.862, Acinetobacter_baumannii_ATCC_17978__.RAST.CDS.106, Acinetobacter_baumannii_ATCC_17978__.RAST.CDS.943, Acinetobacter_baumannii_ATCC_17978__.RAST.CDS.2027, Acinetobacter_baumannii_ATCC_17978__.RAST.CDS.574, Acinetobacter_baumannii_ATCC_17978__.RAST.CDS.901, Acinetobacter_baumannii_ATCC_17978__.RAST.CDS.1787, Acinetobacter_baumannii_ATCC_17978__.RAST.CDS.1442, Acinetobacter_baumannii_ATCC_17978__.RAST.CDS.846, Acinetobacter_baumannii_ATCC_17978__.RAST.CDS.851, Acinetobacter_baumannii_ATCC_17978__.RAST.CDS.519, Acinetobacter_baumannii_ATCC_17978__.RAST.CDS.1715, Acinetobacter_baumannii_ATCC_17978__.RAST.CDS.1449, Acinetobacter_baumannii_ATCC_17978__.RAST.CDS.853, Acinetobacter_baumannii_ATCC_17978__.RAST.CDS.523, Acinetobacter_baumannii_ATCC_17978__.RAST.CDS.1427, Acinetobacter_baumannii_ATCC_17978__.RAST.CDS.1929, Acinetobacter_baumannii_ATCC_17978__.RAST.CDS.576, Acinetobacter_baumannii_ATCC_17978__.RAST.CDS.2229, Acinetobacter_baumannii_ATCC_17978__.RAST.CDS.843, Acinetobacter_baumannii_ATCC_17978__.RAST.CDS.861, Acinetobacter_baumannii_ATCC_17978__.RAST.CDS.1389, Acinetobacter_baumannii_ATCC_17978__.RAST.CDS.845, Acinetobacter_baumannii_ATCC_17978__.RAST.CDS.854, Acinetobacter_baumannii_ATCC_17978__.RAST.CDS.859, Acinetobacter_baumannii_ATCC_17978__.RAST.CDS.2028, Acinetobacter_baumannii_ATCC_17978__.RAST.CDS.1268, Acinetobacter_baumannii_ATCC_17978__.RAST.CDS.1717, Acinetobacter_baumannii_ATCC_17978__.RAST.CDS.839, Acinetobacter_baumannii_ATCC_17978__.RAST.CDS.844, Acinetobacter_baumannii_ATCC_17978__.RAST.CDS.682, Acinetobacter_baumannii_ATCC_17978__.RAST.CDS.858, Acinetobacter_baumannii_ATCC_17978__.RAST.CDS.2188, Acinetobacter_baumannii_ATCC_17978__.RAST.CDS.3037, Acinetobacter_baumannii_ATCC_17978__.RAST.CDS.2016, Acinetobacter_baumannii_ATCC_17978__.RAST.CDS.840, Acinetobacter_baumannii_ATCC_17978__.RAST.CDS.3685, Acinetobacter_baumannii_ATCC_17978__.RAST.CDS.838, Acinetobacter_baumannii_ATCC_17978__.RAST.CDS.2022, Acinetobacter_baumannii_ATCC_17978__.RAST.CDS.1716, Acinetobacter_baumannii_ATCC_17978__.RAST.CDS.849, Acinetobacter_baumannii_ATCC_17978__.RAST.CDS.522, Acinetobacter_baumannii_ATCC_17978__.RAST.CDS.900, Acinetobacter_baumannii_ATCC_17978__.RAST.CDS.1816, Acinetobacter_baumannii_ATCC_17978__.RAST.CDS.201, Acinetobacter_baumannii_ATCC_17978__.RAST.CDS.2368, Acinetobacter_baumannii_ATCC_17978__.RAST.CDS.22, Acinetobacter_baumannii_ATCC_17978__.RAST.CDS.491, Acinetobacter_baumannii_ATCC_17978__.RAST.CDS.2150, Acinetobacter_baumannii_ATCC_17978__.RAST.CDS.783, Acinetobacter_baumannii_ATCC_17978__.RAST.CDS.847, Acinetobacter_baumannii_ATCC_17978__.RAST.CDS.860, Acinetobacter_baumannii_ATCC_17978__.RAST.CDS.842, Acinetobacter_baumannii_ATCC_17978__.RAST.CDS.946, Acinetobacter_baumannii_ATCC_17978__.RAST.CDS.852, Acinetobacter_baumannii_ATCC_17978__.RAST.CDS.535, Acinetobacter_baumannii_ATCC_17978__.RAST.CDS.856, Acinetobacter_baumannii_ATCC_17978__.RAST.CDS.782, Acinetobacter_baumannii_ATCC_17978__.RAST.CDS.2655, Acinetobacter_baumannii_ATCC_17978__.RAST.CDS.3683, Acinetobacter_baumannii_ATCC_17978__.RAST.CDS.2230, Acinetobacter_baumannii_ATCC_17978__.RAST.CDS.3684, Acinetobacter_baumannii_ATCC_17978__.RAST.CDS.2036, Acinetobacter_baumannii_ATCC_17978__.RAST.CDS.855, Acinetobacter_baumannii_ATCC_17978__.RAST.CDS.1965, Acinetobacter_baumannii_ATCC_17978__.RAST.CDS.2585, Acinetobacter_baumannii_ATCC_17978__.RAST.CDS.837, Acinetobacter_baumannii_ATCC_17978__.RAST.CDS.575, Acinetobacter_baumannii_ATCC_17978__.RAST.CDS.989, Acinetobacter_baumannii_ATCC_17978__.RAST.CDS.857, Acinetobacter_baumannii_ATCC_17978__.RAST.CDS.2021, Acinetobacter_baumannii_ATCC_17978__.RAST.CDS.1764, Acinetobacter_baumannii_ATCC_17978__.RAST.CDS.1718, Acinetobacter_baumannii_ATCC_17978__.RAST.CDS.509, Acinetobacter_baumannii_ATCC_17978__.RAST.CDS.1426, Acinetobacter_baumannii_ATCC_17978__.RAST.CDS.836, Acinetobacter_baumannii_ATCC_17978__.RAST.CDS.122, Acinetobacter_baumannii_ATCC_17978__.RAST.CDS.299, Acinetobacter_baumannii_ATCC_17978__.RAST.CDS.718, Acinetobacter_baumannii_ATCC_17978__.RAST.CDS.944, Acinetobacter_baumannii_ATCC_17978__.RAST.CDS.1719